NAD Metabolism in Corynebacterium efficiens YS 314
Subsystem of EMBL GEMs Corynebacterium efficiens YS 314, a genome-scale metabolic model of Corynebacterium efficiens YS 314. It holds 4 reactions and 1 gene.
The model file names no subsystems; reactions are grouped by the subsystem or pathway that their identifiers have in BiGG, VMH, KEGG or MetaCyc, so a group may be only a fragment of its pathway.

1. Nicotinamide ribonucleotide phosphohydrolase (NMNHYD), EC 3.1.3.5
   H2O + NMN -> Phosphate + N Ribosylnicotinamide C11H15N2O5  (cytosol)
   Genes: WP_006770176.1

2. Purine nucleoside phosphorylase (PNP), EC 2.4.2.1
   Phosphate + N Ribosylnicotinamide C11H15N2O5 <-> H+ + Nicotinamide + Alpha-D-Ribose 1-phosphate  (cytosol)

3. Nucleotide phosphatase (NP1), EC 2.4.2.1
   H+ + Nicotinate + Alpha-D-Ribose 1-phosphate -> Phosphate + Nicotinate D-ribonucleoside  (cytosol)

4. Nicotinate D-ribonucleotide synthase (ATP) (NICRNS), EC 2.7.1.173
   ATP + Nicotinate D-ribonucleoside -> ADP + H+ + Nicotinate D-ribonucleotide  (cytosol)
   Genes: WP_006770176.1